Methionine and cysteine metabolism in Escherichia coli P0301867 2
Subsystem of AGORA2 Escherichia coli P0301867 2, a genome-scale metabolic model of Escherichia coli P0301867 2, version 2.01. It holds 22 reactions and 24 genes.

1. homoserine O-succinyltransferase, EC 2.3.1.46
   L-homoserine + Succinyl-CoA -> CoA + O-Succinyl-L-homoserine  (cytosol)
   Genes: 1125641.3.4494.peg

2. O-succinylhomoserine lyase reversible, EC 4.2.99.9
   L-cysteine + O-Succinyl-L-homoserine <-> L-cystathionine + H+ + Succinate  (cytosol)
   Genes: ECP03018672_RS20255

3. cystathionine b-lyase, EC 4.4.1.8
   L-cystathionine + H2O -> L-homocysteine + Ammonium + Pyruvate  (cytosol)
   Genes: 1125641.3.3289_18.peg

4. Cystathionine Beta-Synthase, EC 4.2.1.22
   L-homocysteine + L-serine -> L-cystathionine + H2O  (cytosol)
   Genes: 1125641.3.2658_5.peg or 1125641.3.2666_5.peg

5. homocysteine S-methyltransferase, EC 2.1.1.10
   S-Adenosyl-L-methionine + L-homocysteine -> S-Adenosyl-L-homocysteine + H+ + L-methionine  (cytosol)
   Genes: 1125641.3.4907.peg

6. Methyltransferase, EC 2.1.1.-
   5 Methyltetrahydropteroyltri L glutamate + S-Adenosyl-L-homocysteine + H+ <-> S-Adenosyl-L-methionine + Tetrahydropteroyltri L glutamate  (cytosol)
   Genes: ECP03018672_RS21815

7. S-adenosylhomocysteine nucleosidase reversible, EC 3.2.2.9
   S-Adenosyl-L-homocysteine + H2O <-> Adenine + S-Ribosyl-L-homocysteine  (cytosol)
   Genes: ECP03018672_RS01140 and ECP03018672_RS01140

8. S-ribosylhomocysteine cleavage enzyme, EC 4.4.1.21
   S-Ribosyl-L-homocysteine -> 4,5-dihydroxy-2,3-pentanedione + L-homocysteine  (cytosol)
   Genes: ECP03018672_RS14750

9. Homocysteine Methyltransferase, EC 2.1.1.10
   L-homocysteine + S-Methyl-L-methionine -> H+ + 2 L-methionine  (cytosol)
   Genes: ECP03018672_RS24850

10. Methionine Adenosyltransferase, EC 2.5.1.6
   ATP + H2O + L-methionine -> S-Adenosyl-L-methionine + phosphate + Diphosphate  (cytosol)
   Genes: ECP03018672_RS16185

11. L-methionine-S-oxide reductase, reversible, EC 1.8.4.13, 1.8.4.14
   L-Methionine Sulfoxide + Reduced thioredoxin <-> H2O + L-methionine + Oxidized thioredoxin  (cytosol)
   Genes: ECP03018672_RS23915

12. cysteine synthase (Thiosulfate), EC 2.5.1.47
   O-Acetyl-L-serine + Reduced thioredoxin + thiosulfate(2-) <-> Acetate + L-cysteine + H+ + Sulfite + Oxidized thioredoxin  (cytosol)
   Genes: ECP03018672_RS13525

13. Cysteine Desulfhydrase, EC 4.4.1.1
   L-cysteine + H2O -> Hydrogen sulfide + Ammonium + Pyruvate  (cytosol)
   Genes: ECP03018672_RS16700

14. cysteine synthase, EC 2.5.1.47
   O-Acetyl-L-serine + Hydrogen sulfide -> Acetate + L-cysteine + H+  (cytosol)
   Genes: 1125641.3.2658_5.peg or 1125641.3.2666_5.peg

15. O-Acetyl-L-homoserine succinate-lyase (adding cysteine), EC 2.5.1.48
   O-Acetyl-L-homoserine + L-cysteine -> Acetate + L-cystathionine + H+  (cytosol)
   Genes: 1125641.3.4007.peg

16. Methionine Synthase, EC 2.1.1.13
   5-Methyltetrahydrofolate + L-homocysteine -> H+ + L-methionine + 5,6,7,8-Tetrahydrofolate  (cytosol)
   Genes: 1125641.3.4503.peg

17. 5 methyltetrahydropteroyltriglutamate homocysteine S methyltransferase, EC 2.1.1.14
   5 Methyltetrahydropteroyltri L glutamate + L-homocysteine -> L-methionine + Tetrahydropteroyltri L glutamate  (cytosol)
   Genes: 1125641.3.4308_18.peg

18. O-succinylhomoserine lyase (elimination), reversible, EC 4.2.99.9
   H2O + O-Succinyl-L-homoserine <-> 2-Oxobutanoate + H+ + Ammonium + Succinate  (cytosol)
   Genes: ECP03018672_RS20255

19. RE3009C
   Phosphoadenosine phosphosulfate + Reduced thioredoxin -> 2 H+ + adenosine 3,5-bismonophosphate(4-) + Sulfite + Oxidized thioredoxin  (cytosol)
   Genes: unknown gene and ECP03018672_RS15210

20. Serine acetyltransferase (EC 2.3.1.30)
   Acetyl-CoA + L-serine -> O-Acetyl-L-serine + CoA  (cytosol)
   Genes: 1125641.3.4054_1.peg or 1125641.3.438_4.peg

21. 2-keto-4-methylthiobutyrate transamination, EC 2.6.1.5, 2.6.1.57
   2-keto-4-methylthiobutyrate + L-glutamate -> 2-Oxoglutarate + L-methionine  (cytosol)
   Genes: ECP03018672_RS03585

22. L-Serine Ammonia-Lyase Ec:4.3.1.17
   L-serine -> Ammonium + Pyruvate  (cytosol)
   Genes: (ECP03018672_RS17665 or ECP03018672_RS10400 or ECP03018672_RS15375) and (ECP03018672_RS17665 or ECP03018672_RS10400 or ECP03018672_RS15375)

Genes: ECP03018672_RS21815, ECP03018672_RS01140, ECP03018672_RS16700, 1125641.3.2658_5.peg, 1125641.3.2666_5.peg, ECP03018672_RS13525, 1125641.3.3289_18.peg, 1125641.3.4907.peg, ECP03018672_RS24850, 1125641.3.4494.peg, ECP03018672_RS16185, 1125641.3.4007.peg, 1125641.3.4503.peg, ECP03018672_RS23915, 1125641.3.4308_18.peg, ECP03018672_RS15210, ECP03018672_RS14750, 1125641.3.4054_1.peg, 1125641.3.438_4.peg, ECP03018672_RS20255, ECP03018672_RS03585, ECP03018672_RS17665, ECP03018672_RS10400, ECP03018672_RS15375